Pathway: Microbial metabolism in diverse environments - Phytobacter ursingii (part 2 of 2)
KEGG pathway kin01120
Organism: Phytobacter ursingii (Prokaryotes > Bacteria > Enterobacteria > Phytobacter)
Derived from the reference map by orthology, which does not show that the pathway is active here.

[Further reactions]
L-Glutamate <=> L-Glutamyl-tRNA(Glu). tRNA(Glu) + L-Glutamate + ATP <=> L-Glutamyl-tRNA(Glu) + Diphosphate + AMP (R05578, EC 6.1.1.17). Catalysed by glutamyl-tRNA synthetase: gltX (AB182_06390).
L-Glutamyl-tRNA(Glu) <=> (S)-4-Amino-5-oxopentanoate. L-Glutamyl-tRNA(Glu) + NADPH + H+ <=> (S)-4-Amino-5-oxopentanoate + tRNA(Glu) + NADP+ (R04109, EC 1.2.1.70). Catalysed by glutamyl-tRNA reductase: hemA (AB182_13535).
(S)-4-Amino-5-oxopentanoate <=> 5-Aminolevulinate. 5-Aminolevulinate <=> (S)-4-Amino-5-oxopentanoate (R02272, EC 5.4.3.8). Catalysed by glutamate-1-semialdehyde 2,1-aminomutase: AB182_20980.
5-Aminolevulinate <=> Porphobilinogen. 2 5-Aminolevulinate <=> Porphobilinogen + 2 H2O (R00036, EC 4.2.1.24). Catalysed by porphobilinogen synthase: AB182_20130.
Porphobilinogen <=> Hydroxymethylbilane. 4 Porphobilinogen + H2O <=> Hydroxymethylbilane + 4 Ammonia (R00084, EC 2.5.1.61). Catalysed by hydroxymethylbilane synthase: hemC (AB182_24160).
Hydroxymethylbilane <=> Uroporphyrinogen III. Hydroxymethylbilane <=> Uroporphyrinogen III + H2O (R03165, EC 4.2.1.75). Catalysed by uroporphyrinogen-III synthase: hemD (AB182_24165).
Uroporphyrinogen III <=> Precorrin 2. 2 S-Adenosyl-L-methionine + Uroporphyrinogen III <=> 2 S-Adenosyl-L-homocysteine + Precorrin 2 (R03194, EC 2.1.1.107). Catalysed by uroporphyrin-III C-methyltransferase / precorrin-2 dehydrogenase / sirohydrochlorin ferrochelatase: AB182_04580, cysG (AB182_27515); uroporphyrin-III C-methyltransferase: AB182_08050; uroporphyrin-III C-methyltransferase: AB182_24170.
Precorrin 2 <=> Sirohydrochlorin. Precorrin 2 + NAD+ <=> Sirohydrochlorin + NADH + H+ (R03947, EC 1.3.1.76). Catalysed by uroporphyrin-III C-methyltransferase / precorrin-2 dehydrogenase / sirohydrochlorin ferrochelatase: AB182_04580, cysG.
Isocitrate <=> Glyoxylate. Isocitrate <=> Succinate + Glyoxylate (R00479, EC 4.1.3.1). Catalysed by isocitrate/methylisocitrate lyase: AB182_23660.
3-Phospho-D-glycerate <=> 3-Phosphonooxypyruvate. 3-Phospho-D-glycerate + NAD+ <=> 3-Phosphonooxypyruvate + NADH + H+ (R01513, EC 1.1.1.95). Catalysed by D-3-phosphoglycerate dehydrogenase / 2-oxoglutarate reductase: AB182_03755.
Glycerone phosphate <=> Methylglyoxal. Glycerone phosphate <=> Methylglyoxal + Orthophosphate (R01016, EC 4.2.3.3). Catalysed by methylglyoxal synthase: AB182_16180.
D-Ribose 5-phosphate <=> 5-Phospho-alpha-D-ribose 1-diphosphate. ATP + D-Ribose 5-phosphate <=> AMP + 5-Phospho-alpha-D-ribose 1-diphosphate (R01049, EC 2.7.6.1). Catalysed by ribose-phosphate pyrophosphokinase: AB182_13550, AB182_27595.
D-Lysine <=> 6-Amino-2-oxohexanoate. D-Lysine + 2-Oxo acid <=> 6-Amino-2-oxohexanoate + D-Amino acid (R02851, EC 2.6.1.21). Catalysed by D-alanine transaminase: AB182_20260.
L-Serine <=> O-Acetyl-L-serine. L-Serine + Acetyl-CoA <=> O-Acetyl-L-serine + CoA (R00586, EC 2.3.1.30). Catalysed by serine O-acetyltransferase: cysE (AB182_26175).
Hydrogen sulfide + O-Acetyl-L-serine <=> Acetate + L-Cysteine. O-Acetyl-L-serine + Hydrogen sulfide <=> L-Cysteine + Acetate (R00897, EC 2.5.1.47). Catalysed by cysteine synthase: AB182_06330, AB182_19715.
L-Serine <=> 5,10-Methylenetetrahydromethanopterin. L-Serine + 5,6,7,8-Tetrahydromethanopterin <=> 5,10-Methylenetetrahydromethanopterin + Glycine + H2O (R09099, EC 2.1.2.1). Catalysed by glycine hydroxymethyltransferase: AB182_05775.
2-Phospho-D-glycerate <=> 3-Phospho-D-glycerate (R01518, EC 5.4.2.11, 5.4.2.12). Catalysed by 2,3-bisphosphoglycerate-dependent phosphoglycerate mutase: gpmA (AB182_17480); 2,3-bisphosphoglycerate-independent phosphoglycerate mutase: AB182_26150; 2,3-bisphosphoglycerate-dependent phosphoglycerate mutase: AB182_21765.
alpha-D-Glucose 6-phosphate <=> beta-D-Fructose 6-phosphate (R02740, EC 5.3.1.9). Catalysed by glucose-6-phosphate isomerase: pgi.
4-Hydroxybenzoate <=> Phenol. 4-Hydroxybenzoate <=> Phenol + CO2 (R01238, EC 4.1.1.61). Catalysed by vanillate/4-hydroxybenzoate decarboxylase subunit C: AB182_04650; flavin prenyltransferase: AB182_03885, AB182_04655, AB182_06800; vanillate/4-hydroxybenzoate decarboxylase subunit D: AB182_04645.
Formate <=> CO2. Formate + NAD+ <=> H+ + CO2 + NADH (R00519, EC 1.17.1.9). Catalysed by formate dehydrogenase major subunit: AB182_24860, AB182_24865; formate dehydrogenase iron-sulfur subunit: AB182_24870; formate dehydrogenase subunit gamma: AB182_24875.
S-(Hydroxymethyl)glutathione <=> S-Formylglutathione. S-(Hydroxymethyl)glutathione + NAD+ <=> S-Formylglutathione + NADH + H+ (R06983, EC 1.1.1.284). Catalysed by S-(hydroxymethyl)glutathione dehydrogenase / alcohol dehydrogenase: AB182_12720.
S-Formylglutathione <=> Formate. S-Formylglutathione + H2O <=> Formate + Glutathione (R00527, EC 3.1.2.12). Catalysed by S-formylglutathione hydrolase: AB182_07470.
D-Gluconic acid <=> 6-Phospho-D-gluconate. ATP + D-Gluconic acid <=> ADP + 6-Phospho-D-gluconate (R01737, EC 2.7.1.12). Catalysed by gluconokinase: idnK (AB182_26930), gntK (AB182_27250).
D-Gluconic acid <=> 2-Keto-D-gluconic acid. D-Gluconic acid + NADP+ <=> 2-Keto-D-gluconic acid + NADPH + H+ (R01739, EC 1.1.1.215). Catalysed by glyoxylate/hydroxypyruvate/2-ketogluconate reductase: AB182_26435.
2-Dehydro-3-deoxy-D-gluconate <=> (4S)-4,6-Dihydroxy-2,5-dioxohexanoate. 2-Dehydro-3-deoxy-D-gluconate + NAD+ <=> (4S)-4,6-Dihydroxy-2,5-dioxohexanoate + NADH + H+ (R01542, EC 1.1.1.127). Catalysed by 2-dehydro-3-deoxy-D-gluconate 5-dehydrogenase: AB182_04200, AB182_10205.
L-Aspartate 4-semialdehyde <=> (2S,4S)-4-Hydroxy-2,3,4,5-tetrahydrodipicolinate. L-Aspartate 4-semialdehyde + Pyruvate <=> (2S,4S)-4-Hydroxy-2,3,4,5-tetrahydrodipicolinate + H2O (R10147, EC 4.3.3.7). Catalysed by 4-hydroxy-tetrahydrodipicolinate synthase: AB182_06170, AB182_11675, AB182_11930, AB182_24775.
L-2,4-Diaminobutanoate <=> 1,3-Diaminopropane. L-2,4-Diaminobutanoate <=> 1,3-Diaminopropane + CO2 (R07650, EC 4.1.1.86). Catalysed by L-2,4-diaminobutyrate decarboxylase: AB182_12080.
3-Hydroxypimeloyl-CoA <=> 3-Oxopimeloyl-CoA. 3-Hydroxypimeloyl-CoA + NAD+ <=> 3-Oxopimeloyl-CoA + NADH + H+ (R05305, EC 1.1.1.35). Catalysed by 3-hydroxyacyl-CoA dehydrogenase / enoyl-CoA hydratase / 3-hydroxybutyryl-CoA epimerase: fadJ; 3-hydroxyacyl-CoA dehydrogenase / enoyl-CoA hydratase / 3-hydroxybutyryl-CoA epimerase / enoyl-CoA isomerase: fadB.
3-Oxopimeloyl-CoA <=> Glutaryl-CoA. 3-Oxopimeloyl-CoA + CoA <=> Glutaryl-CoA + Acetyl-CoA (R05586, EC 2.3.1.16). Catalysed by acetyl-CoA acyltransferase: fadI, fadA.
(S)-Allantoin <=> Allantoate. (S)-Allantoin + H2O <=> Allantoate (R02425, EC 3.5.2.5). Catalysed by allantoinase: AB182_20545.
Ammonia <=> L-Glutamine. ATP + L-Glutamate + Ammonia <=> ADP + Orthophosphate + L-Glutamine (R00253, EC 6.3.1.2). Catalysed by glutamine synthetase: glnA (AB182_24980).
Allantoate <=> (S)-Ureidoglycine. Allantoate + H2O <=> (S)-Ureidoglycine + Ammonia + CO2 (R02423, EC 3.5.3.9). Catalysed by allantoate deiminase: AB182_20510.
(S)-Allantoin <=> (R)(-)-Allantoin (R03925, EC 5.1.99.3). Catalysed by allantoin racemase: AB182_20550.
Dimethyl sulfide <=> Dimethyl sulfoxide. Dimethyl sulfide + Menaquinone + H2O <=> Dimethyl sulfoxide + Menaquinol (R09501, EC 1.8.5.3). Catalysed by anaerobic dimethyl sulfoxide reductase subunit A: AB182_16610; anaerobic dimethyl sulfoxide reductase subunit B: AB182_11370, AB182_16605; anaerobic dimethyl sulfoxide reductase subunit C: AB182_16600.
Acrylic acid <=> Acrylamide. Acrylic acid + Ammonia <=> Acrylamide + H2O (R05551, EC 3.5.1.4). Catalysed by amidase: AB182_11910.
3'-Phosphoadenylyl sulfate <=> Adenylyl sulfate. 3'-Phosphoadenylyl sulfate + H2O <=> Adenylyl sulfate + Orthophosphate (R00508, EC 3.1.3.7). Catalysed by 3'(2'), 5'-bisphosphate nucleotidase: AB182_22650.
O-Succinyl-L-homoserine + Hydrogen sulfide <=> L-Homocysteine + Succinate (R01288, EC 2.5.1.48). Catalysed by cystathionine gamma-synthase: AB182_24510.
Nitrogen <=> Ammonia. 16 ATP + Nitrogen + 8 Reduced ferredoxin + 8 H+ + 16 H2O <=> 16 Orthophosphate + 16 ADP + 8 Oxidized ferredoxin + 2 Ammonia + Hydrogen (R05185, EC 1.18.6.1). Catalysed by nitrogenase molybdenum-iron protein alpha chain: AB182_11895; nitrogenase iron protein NifH: nifH; nitrogenase molybdenum-iron protein beta chain: AB182_11890.
Thiosulfate <=> Sulfite. Thiosulfate + Cyanide ion <=> Sulfite + Thiocyanate (R01931, EC 2.8.1.1). Catalysed by thiosulfate/3-mercaptopyruvate sulfurtransferase: sseA (AB182_05910); thiosulfate sulfurtransferase: glpE (AB182_27300); thiosulfate sulfurtransferase: AB182_12960.
Carbamoyl phosphate <=> Ammonia + CO2. ATP + Ammonia + HCO3- <=> ADP + Carbamoyl phosphate + H2O (R00150, EC 2.7.2.2). Catalysed by carbamate kinase: AB182_26545.
D-Glucose 1-phosphate <=> UDP-glucose. UTP + D-Glucose 1-phosphate <=> Diphosphate + UDP-glucose (R00289, EC 2.7.7.9). Catalysed by UTP--glucose-1-phosphate uridylyltransferase: AB182_04115, AB182_07890, AB182_13315.
UDP-glucose <=> UDP-glucuronate. UDP-glucose + H2O + 2 NAD+ <=> UDP-glucuronate + 2 NADH + 2 H+ (R00286, EC 1.1.1.22). Catalysed by UDPglucose 6-dehydrogenase: AB182_07960.
O-Phospho-L-serine <=> L-Serine. O-Phospho-L-serine + H2O <=> L-Serine + Orthophosphate (R00582, EC 3.1.3.3). Catalysed by phosphoserine phosphatase: serB (AB182_21805).
(R)-Lactate <=> Pyruvate. (R)-Lactate + NAD+ <=> Pyruvate + NADH + H+ (R00704, EC 1.1.1.28). Catalysed by D-lactate dehydrogenase (quinone): AB182_07605; D-lactate dehydrogenase: AB182_12830.
Ethanol <=> Acetaldehyde. Ethanol + NADP+ <=> Acetaldehyde + NADPH + H+ (R00746, EC 1.1.1.2). Catalysed by alcohol/geraniol dehydrogenase (NADP+): AB182_22320; alcohol dehydrogenase (NADP+): AB182_10435, AB182_14350, AB182_14745.
Ethanol <=> Acetaldehyde. Ethanol + NAD+ <=> Acetaldehyde + NADH + H+ (R00754, EC 1.1.1.1). Catalysed by alcohol dehydrogenase: AB182_24755; S-(hydroxymethyl)glutathione dehydrogenase / alcohol dehydrogenase: AB182_12720; acetaldehyde dehydrogenase / alcohol dehydrogenase: AB182_13300; alcohol dehydrogenase: AB182_14090.
D-Fructose 1-phosphate <=> Glycerone phosphate. D-Fructose 1-phosphate <=> Glycerone phosphate + D-Glyceraldehyde (R02568, EC 4.1.2.13). Catalysed by fructose-bisphosphate aldolase, class II: AB182_03725, AB182_23225, AB182_24815, AB182_25825, AB182_25830; fructose-bisphosphate aldolase, class I: AB182_07700.
D-Glucose 1-phosphate <=> alpha-D-Glucose. D-Glucose 1-phosphate + H2O <=> alpha-D-Glucose + Orthophosphate (R00947, EC 3.1.3.10). Catalysed by glucose-1-phosphatase: AB182_24930.
alpha-D-Glucose <=> beta-D-Glucose (R01602, EC 5.1.3.3). Catalysed by aldose 1-epimerase: AB182_05820, galM (AB182_17475), AB182_24935.
D-Glucono-1,5-lactone <=> D-Gluconic acid. D-Glucono-1,5-lactone + H2O <=> D-Gluconic acid (R01519, EC 3.1.1.17). Catalysed by gluconolactonase: AB182_26305.
beta-D-Glucose <=> beta-D-Glucose 6-phosphate. ATP + beta-D-Glucose <=> ADP + beta-D-Glucose 6-phosphate (R01600, EC 2.7.1.2). Catalysed by glucokinase: glk (AB182_06445).
alpha-D-Glucose <=> alpha-D-Glucose 6-phosphate. ATP + alpha-D-Glucose <=> ADP + alpha-D-Glucose 6-phosphate (R01786, EC 2.7.1.2). Catalysed by glucokinase: glk.
D-Glucose 1-phosphate <=> alpha-D-Glucose 6-phosphate (R00959, EC 5.4.2.2). Catalysed by phosphoglucomutase: AB182_17710.
Butanal <=> Butanoyl-CoA. Butanal + CoA + NAD+ <=> Butanoyl-CoA + NADH + H+ (R01172, EC 1.2.1.10). Catalysed by acetaldehyde dehydrogenase / alcohol dehydrogenase: AB182_13300.
Benzoyl phosphate <=> Benzoate. Benzoyl phosphate + H2O <=> Benzoate + Orthophosphate (R01421, EC 3.6.1.7). Catalysed by acylphosphatase: AB182_16145.
D-Glucuronate <=> D-Fructuronate (R01482, EC 5.3.1.12). Catalysed by glucuronate isomerase: AB182_28730, AB182_29235.
Pyridoxine <=> Pyridoxal. Pyridoxine + NADP+ <=> Pyridoxal + NADPH + H+ (R01708, EC 1.1.1.65). Catalysed by pyridoxine 4-dehydrogenase: AB182_04160.
Pyridoxamine <=> Pyridoxal. Pyridoxamine + H2O + Oxygen <=> Pyridoxal + Ammonia + Hydrogen peroxide (R01710, EC 1.4.3.5). Catalysed by pyridoxamine 5'-phosphate oxidase: AB182_10585.
Pyridoxine <=> Pyridoxal. Pyridoxine + Oxygen <=> Pyridoxal + Hydrogen peroxide (R01711, EC 1.4.3.5). Catalysed by pyridoxamine 5'-phosphate oxidase: AB182_10585.
L-Homoserine <=> O-Phospho-L-homoserine. ATP + L-Homoserine <=> ADP + O-Phospho-L-homoserine (R01771, EC 2.7.1.39). Catalysed by homoserine kinase: AB182_21720.
O-Phospho-L-homoserine <=> L-Threonine. O-Phospho-L-homoserine + H2O <=> L-Threonine + Orthophosphate (R01466, EC 4.2.3.1). Catalysed by threonine synthase: AB182_21715.
L-Threonine <=> Glycine. L-Threonine <=> Glycine + Acetaldehyde (R00751, EC 4.1.2.48). Catalysed by threonine aldolase: AB182_16725.
L-Homoserine <=> L-Aspartate 4-semialdehyde. L-Homoserine + NAD+ <=> L-Aspartate 4-semialdehyde + NADH + H+ (R01773, EC 1.1.1.3). Catalysed by bifunctional aspartokinase / homoserine dehydrogenase 1: thrA; bifunctional aspartokinase / homoserine dehydrogenase 2: metL.
L-Homoserine <=> L-Aspartate 4-semialdehyde. L-Homoserine + NADP+ <=> L-Aspartate 4-semialdehyde + NADPH + H+ (R01775, EC 1.1.1.3). Catalysed by bifunctional aspartokinase / homoserine dehydrogenase 1: thrA; bifunctional aspartokinase / homoserine dehydrogenase 2: metL.
L-Homoserine <=> O-Succinyl-L-homoserine. Succinyl-CoA + L-Homoserine <=> CoA + O-Succinyl-L-homoserine (R01777, EC 2.3.1.46). Catalysed by homoserine O-succinyltransferase/O-acetyltransferase: AB182_23670.
Pectin <=> Pectate. Pectin + n H2O <=> n Methanol + Pectate (R02362, EC 3.1.1.11). Catalysed by pectinesterase: AB182_17410.
Pectate <=> Digalacturonate. Pectate + H2O <=> Digalacturonate + Pectate (R02360, EC 3.2.1.15). Catalysed by polygalacturonase: AB182_25900.
L-Rhamnose <=> L-Rhamnulose (R02437, EC 5.3.1.14). Catalysed by L-rhamnose isomerase: AB182_24725.
L-Rhamnulose <=> L-Rhamnulose 1-phosphate. ATP + L-Rhamnulose <=> ADP + L-Rhamnulose 1-phosphate (R03014, EC 2.7.1.5). Catalysed by rhamnulokinase: AB182_24720.
L-Rhamnulose 1-phosphate <=> (S)-Lactaldehyde + Glycerone phosphate. L-Rhamnulose 1-phosphate <=> Glycerone phosphate + (S)-Lactaldehyde (R02263, EC 4.1.2.19). Catalysed by rhamnulose-1-phosphate aldolase: AB182_24730.
(S)-Lactaldehyde <=> (S)-Lactate. (S)-Lactaldehyde + NAD+ + H2O <=> (S)-Lactate + NADH + H+ (R01446, EC 1.2.1.22). Catalysed by lactaldehyde dehydrogenase / glycolaldehyde dehydrogenase: AB182_12770.
(S)-Lactate <=> Pyruvate. (S)-Lactate + NAD+ <=> Pyruvate + NADH + H+ (R00703, EC 1.1.1.27). Catalysed by L-lactate dehydrogenase: ldh (AB182_11700).
L-Rhamnonate <=> 2-Dehydro-3-deoxy-L-rhamnonate. L-Rhamnonate <=> 2-Dehydro-3-deoxy-L-rhamnonate + H2O (R03774, EC 4.2.1.90). Catalysed by L-rhamnonate dehydratase: AB182_07075.
2-Dehydro-3-deoxy-L-rhamnonate <=> (S)-Lactaldehyde. 2-Dehydro-3-deoxy-L-rhamnonate <=> (S)-Lactaldehyde + Pyruvate (R02261, EC 4.1.2.53). Catalysed by 2-dehydro-3-deoxy-L-rhamnonate aldolase: AB182_07085.
D-Mannonate <=> D-Fructuronate. D-Mannonate + NAD+ <=> D-Fructuronate + NADH + H+ (R02454, EC 1.1.1.57). Catalysed by fructuronate reductase: AB182_11415.
epsilon-Caprolactone <=> 6-Hydroxyhexanoic acid. epsilon-Caprolactone + H2O <=> 6-Hydroxyhexanoic acid (R03751, EC 3.1.1.17). Catalysed by gluconolactonase: AB182_26305.
N-Succinyl-LL-2,6-diaminoheptanedioate <=> LL-2,6-Diaminoheptanedioate. N-Succinyl-LL-2,6-diaminoheptanedioate + H2O <=> Succinate + LL-2,6-Diaminoheptanedioate (R02734, EC 3.5.1.18). Catalysed by succinyl-diaminopimelate desuccinylase: AB182_06205.
LL-2,6-Diaminoheptanedioate <=> meso-2,6-Diaminoheptanedioate (R02735, EC 5.1.1.7). Catalysed by diaminopimelate epimerase: dapF (AB182_24140).
meso-2,6-Diaminoheptanedioate <=> L-Lysine. meso-2,6-Diaminoheptanedioate <=> L-Lysine + CO2 (R00451, EC 4.1.1.20). Catalysed by diaminopimelate decarboxylase: AB182_04230.
Oxamate + Carbamoyl phosphate <=> Oxalureate. Carbamoyl phosphate + Oxamate <=> Orthophosphate + Oxalureate (R02937, EC 2.1.3.5). Catalysed by oxamate carbamoyltransferase: AB182_20535; oxamate carbamoyltransferase subunit AllF: AB182_26555.
D-Fructose <=> D-Fructose 1-phosphate. Protein N(pi)-phospho-L-histidine + D-Fructose <=> Protein histidine + D-Fructose 1-phosphate (R03232, EC 2.7.1.202). Catalysed by fructose PTS system EIIA component: AB182_25810; fructose PTS system EIIB component: AB182_25815; fructose PTS system EIIBC or EIIC component: AB182_07390, AB182_25820.
2-Carboxy-2,5-dihydro-5-oxofuran-2-acetate <=> 2-Oxo-2,3-dihydrofuran-5-acetate. 2-Carboxy-2,5-dihydro-5-oxofuran-2-acetate <=> 2-Oxo-2,3-dihydrofuran-5-acetate + CO2 (R03470, EC 4.1.1.44). Catalysed by 4-carboxymuconolactone decarboxylase: AB182_08280.
D-Allose <=> D-Allose 6-phosphate. ATP + D-Allose <=> ADP + D-Allose 6-phosphate (R03576, EC 2.7.1.55). Catalysed by allose kinase: AB182_23195.
D-Allose 6-phosphate <=> D-Allulose 6-phosphate (R09030, EC 5.3.1.6). Catalysed by ribose 5-phosphate isomerase B: AB182_23165, AB182_28845.
D-Allulose 6-phosphate <=> D-Fructose 6-phosphate (R09031, EC 5.1.3.-). Catalysed by D-allulose-6-phosphate 3-epimerase: AB182_23190.
Geraniol <=> Geranial. Geraniol + NADP+ <=> Geranial + NADPH + H+ (R03581, EC 1.1.1.183). Catalysed by alcohol/geraniol dehydrogenase (NADP+): AB182_22320.
7-Methyl-3-oxo-6-octenoyl-CoA <=> 5-Methylhex-4-enoyl-CoA + Acetyl-CoA. 7-Methyl-3-oxo-6-octenoyl-CoA + CoA <=> 5-Methylhex-4-enoyl-CoA + Acetyl-CoA (R08091, EC 2.3.1.16). Catalysed by acetyl-CoA acyltransferase: fadI, fadA.
(2E)-5-Methylhexa-2,4-dienoyl-CoA <=> 3-Hydroxy-5-methylhex-4-enoyl-CoA. (2E)-5-Methylhexa-2,4-dienoyl-CoA + H2O <=> 3-Hydroxy-5-methylhex-4-enoyl-CoA (R08093, EC 4.2.1.17). Catalysed by 3-hydroxyacyl-CoA dehydrogenase / enoyl-CoA hydratase / 3-hydroxybutyryl-CoA epimerase: fadJ; 3-hydroxyacyl-CoA dehydrogenase / enoyl-CoA hydratase / 3-hydroxybutyryl-CoA epimerase / enoyl-CoA isomerase: fadB.
3-Hydroxy-5-methylhex-4-enoyl-CoA <=> 5-Methyl-3-oxo-4-hexenoyl-CoA. 3-Hydroxy-5-methylhex-4-enoyl-CoA + NAD+ <=> 5-Methyl-3-oxo-4-hexenoyl-CoA + NADH + H+ (R08094, EC 1.1.1.35). Catalysed by 3-hydroxyacyl-CoA dehydrogenase / enoyl-CoA hydratase / 3-hydroxybutyryl-CoA epimerase: fadJ; 3-hydroxyacyl-CoA dehydrogenase / enoyl-CoA hydratase / 3-hydroxybutyryl-CoA epimerase / enoyl-CoA isomerase: fadB.
5-Methyl-3-oxo-4-hexenoyl-CoA <=> 3-Methylcrotonyl-CoA. 5-Methyl-3-oxo-4-hexenoyl-CoA + CoA <=> 3-Methylcrotonyl-CoA + Acetyl-CoA (R08095, EC 2.3.1.16). Catalysed by acetyl-CoA acyltransferase: fadI, fadA.
(S)-4-Hydroxymandelate <=> 4-Hydroxyphenylglyoxylate. (S)-4-Hydroxymandelate + Acceptor <=> 4-Hydroxyphenylglyoxylate + Reduced acceptor (R04160, EC 1.1.99.31). Catalysed by (S)-mandelate dehydrogenase: AB182_10085.
O-Phospho-L-serine <=> 3-Phosphonooxypyruvate. O-Phospho-L-serine + 2-Oxoglutarate <=> 3-Phosphonooxypyruvate + L-Glutamate (R04173, EC 2.6.1.52). Catalysed by phosphoserine aminotransferase: AB182_16560, AB182_29355.
2,3,4,5-Tetrahydrodipicolinate <=> (2S,4S)-4-Hydroxy-2,3,4,5-tetrahydrodipicolinate. 2,3,4,5-Tetrahydrodipicolinate + NAD+ + H2O <=> (2S,4S)-4-Hydroxy-2,3,4,5-tetrahydrodipicolinate + NADH + H+ (R04198, EC 1.17.1.8). Catalysed by 4-hydroxy-tetrahydrodipicolinate reductase: AB182_21575.
2,3,4,5-Tetrahydrodipicolinate <=> (2S,4S)-4-Hydroxy-2,3,4,5-tetrahydrodipicolinate. 2,3,4,5-Tetrahydrodipicolinate + NADP+ + H2O <=> (2S,4S)-4-Hydroxy-2,3,4,5-tetrahydrodipicolinate + NADPH + H+ (R04199, EC 1.17.1.8). Catalysed by 4-hydroxy-tetrahydrodipicolinate reductase: AB182_21575.
Protoanemonin <=> cis-Acetylacrylate. Protoanemonin + H2O <=> cis-Acetylacrylate (R05510, EC 3.1.1.45). Catalysed by carboxymethylenebutenolidase: AB182_24015.
2,3,4,5-Tetrahydrodipicolinate <=> N-Succinyl-2-L-amino-6-oxoheptanedioate. Succinyl-CoA + 2,3,4,5-Tetrahydrodipicolinate + H2O <=> CoA + N-Succinyl-2-L-amino-6-oxoheptanedioate (R04365, EC 2.3.1.117). Catalysed by 2,3,4,5-tetrahydropyridine-2,6-dicarboxylate N-succinyltransferase: dapD (AB182_20935).
N-Succinyl-LL-2,6-diaminoheptanedioate <=> N-Succinyl-2-L-amino-6-oxoheptanedioate. N-Succinyl-LL-2,6-diaminoheptanedioate + 2-Oxoglutarate <=> N-Succinyl-2-L-amino-6-oxoheptanedioate + L-Glutamate (R04475, EC 2.6.1.17). Catalysed by acetylornithine/N-succinyldiaminopimelate aminotransferase: argD (AB182_27555).
cis-4-Carboxymethylenebut-2-en-4-olide <=> 2-Maleylacetate. cis-4-Carboxymethylenebut-2-en-4-olide + H2O <=> 2-Maleylacetate (R03893, EC 3.1.1.45). Catalysed by carboxymethylenebutenolidase: AB182_24015.
Chloroacetaldehyde <=> Chloroacetic acid. Chloroacetaldehyde + NAD+ + H2O <=> Chloroacetic acid + NADH + H+ (R05286, EC 1.2.1.3). Catalysed by aldehyde dehydrogenase (NAD+): AB182_11770.
Chloroacetic acid <=> Glycolate. Chloroacetic acid + H2O <=> Glycolate + Hydrochloric acid (R05287, EC 3.8.1.3). Catalysed by haloacetate dehalogenase: AB182_29555.
trans-3-Chloro-2-propene-1-ol <=> trans-3-Chloroallyl aldehyde. trans-3-Chloro-2-propene-1-ol + NAD+ <=> trans-3-Chloroallyl aldehyde + NADH + H+ (R05233, EC 1.1.1.1). Catalysed by alcohol dehydrogenase: AB182_24755; S-(hydroxymethyl)glutathione dehydrogenase / alcohol dehydrogenase: AB182_12720; acetaldehyde dehydrogenase / alcohol dehydrogenase: AB182_13300; alcohol dehydrogenase: AB182_14090.
trans-3-Chloroallyl aldehyde <=> trans-3-Chloroacrylic acid. trans-3-Chloroallyl aldehyde + H2O <=> trans-3-Chloroacrylic acid + 2 H+ (R05237, EC 1.2.1.3). Catalysed by aldehyde dehydrogenase (NAD+): AB182_11770.
cis-3-Chloro-2-propene-1-ol <=> cis-3-Chloroallyl aldehyde. cis-3-Chloro-2-propene-1-ol + NAD+ <=> cis-3-Chloroallyl aldehyde + NADH + H+ (R05234, EC 1.1.1.1). Catalysed by alcohol dehydrogenase: AB182_24755; S-(hydroxymethyl)glutathione dehydrogenase / alcohol dehydrogenase: AB182_12720; acetaldehyde dehydrogenase / alcohol dehydrogenase: AB182_13300; alcohol dehydrogenase: AB182_14090.
cis-3-Chloroallyl aldehyde <=> cis-3-Chloroacrylic acid. cis-3-Chloroallyl aldehyde + H2O <=> cis-3-Chloroacrylic acid + 2 H+ (R05238, EC 1.2.1.3). Catalysed by aldehyde dehydrogenase (NAD+): AB182_11770.
Benzoylacetyl-CoA <=> Benzoyl-CoA. Benzoylacetyl-CoA + CoA <=> Benzoyl-CoA + Acetyl-CoA (R05506, EC 2.3.1.16). Catalysed by acetyl-CoA acyltransferase: fadI, fadA.
cis-2-Chloro-4-carboxymethylenebut-2-en-1,4-olide <=> 2-Chloromaleylacetate. cis-2-Chloro-4-carboxymethylenebut-2-en-1,4-olide + H2O <=> 2-Chloromaleylacetate (R05511, EC 3.1.1.45). Catalysed by carboxymethylenebutenolidase: AB182_24015.
trans-4-Carboxymethylenebut-2-en-4-olide <=> 2-Maleylacetate. trans-4-Carboxymethylenebut-2-en-4-olide + H2O <=> 2-Maleylacetate (R06838, EC 3.1.1.45). Catalysed by carboxymethylenebutenolidase: AB182_24015.
Urea-1-carboxylate <=> CO2. Urea-1-carboxylate + H2O <=> 2 CO2 + 2 Ammonia (R00005, EC 3.5.1.54). Catalysed by allophanate hydrolase: AB182_16955.
Biuret <=> Urea-1-carboxylate. Biuret + H2O <=> Urea-1-carboxylate + Ammonia (R05563, EC 3.5.1.84). Catalysed by biuret amidohydrolase: AB182_26560.
D-Mannonate <=> 2-Dehydro-3-deoxy-D-gluconate. D-Mannonate <=> 2-Dehydro-3-deoxy-D-gluconate + H2O (R05606, EC 4.2.1.8). Catalysed by mannonate dehydratase: AB182_07300, AB182_29240; mannonate dehydratase: AB182_11405, AB182_19625.
2,5-Dichloro-carboxymethylenebut-2-en-4-olide <=> 2,5-Dichloro-4-oxohex-2-enedioate. 2,5-Dichloro-carboxymethylenebut-2-en-4-olide + H2O <=> 2,5-Dichloro-4-oxohex-2-enedioate (R06835, EC 3.1.1.45). Catalysed by carboxymethylenebutenolidase: AB182_24015.
1-Hydroxymethylnaphthalene <=> 1-Naphthaldehyde. 1-Hydroxymethylnaphthalene + NAD+ <=> 1-Naphthaldehyde + NADH + H+ (R06917, EC 1.1.1.1). Catalysed by alcohol dehydrogenase: AB182_24755; S-(hydroxymethyl)glutathione dehydrogenase / alcohol dehydrogenase: AB182_12720; acetaldehyde dehydrogenase / alcohol dehydrogenase: AB182_13300; alcohol dehydrogenase: AB182_14090.
(2-Naphthyl)methanol <=> 2-Naphthaldehyde. (2-Naphthyl)methanol + NAD+ <=> 2-Naphthaldehyde + NADH + H+ (R06927, EC 1.1.1.1). Catalysed by alcohol dehydrogenase: AB182_24755; S-(hydroxymethyl)glutathione dehydrogenase / alcohol dehydrogenase: AB182_12720; acetaldehyde dehydrogenase / alcohol dehydrogenase: AB182_13300; alcohol dehydrogenase: AB182_14090.
2-Phenylacetamide <=> Phenylacetic acid. 2-Phenylacetamide + H2O <=> Phenylacetic acid + Ammonia (R02540, EC 3.5.1.4). Catalysed by amidase: AB182_11910.
(S)-Mandelate <=> alpha-Oxo-benzeneacetic acid. (S)-Mandelate + FMN <=> alpha-Oxo-benzeneacetic acid + Reduced FMN (R07664, EC 1.1.99.31). Catalysed by (S)-mandelate dehydrogenase: AB182_10085.
Benzamide <=> Benzoate. Benzamide + H2O <=> Benzoate + Ammonia (R05590, EC 3.5.1.4). Catalysed by amidase: AB182_11910.
Trinitrotoluene <=> 4-Hydroxylamino-2,6-dinitrotoluene. Trinitrotoluene + 2 NADPH + 2 H+ <=> 4-Hydroxylamino-2,6-dinitrotoluene + 2 NADP+ + H2O (R08014, EC 1.-.-.-). Catalysed by nitroreductase: AB182_16840; nitroreductase / dihydropteridine reductase: AB182_25510; N-ethylmaleimide reductase: AB182_08315, AB182_10525.
2,4-Diamino-6-nitrotoluene <=> 2,4-Diamino-6-hydroxylaminotoluene (R08034, EC 1.12.99.6). Catalysed by hydrogenase large subunit: AB182_29395; hydrogenase small subunit: AB182_29380.
Trinitrotoluene <=> 4-Hydroxylamino-2,6-dinitrotoluene. Trinitrotoluene + 2 NADH + 2 H+ <=> 4-Hydroxylamino-2,6-dinitrotoluene + 2 NAD+ + H2O (R08017, EC 1.-.-.-). Catalysed by nitroreductase: AB182_16840; nitroreductase / dihydropteridine reductase: AB182_25510; N-ethylmaleimide reductase: AB182_08315, AB182_10525.
Trinitrotoluene <=> 2-Hydroxylamino-4,6-dinitrotoluene. Trinitrotoluene + 2 NADH + 2 H+ <=> 2-Hydroxylamino-4,6-dinitrotoluene + 2 NAD+ + H2O (R08042, EC 1.-.-.-). Catalysed by nitroreductase: AB182_16840; nitroreductase / dihydropteridine reductase: AB182_25510; N-ethylmaleimide reductase: AB182_08315, AB182_10525.
Nerol <=> cis-Citral. Nerol + NADP+ <=> cis-Citral + NADPH + H+ (R08083, EC 1.1.1.183). Catalysed by alcohol/geraniol dehydrogenase (NADP+): AB182_22320.
5-Fluoromuconolactone <=> 2-Maleylacetate. 5-Fluoromuconolactone + H2O <=> 2-Maleylacetate + Hydrofluoric acid (R08120, EC 3.1.1.45). Catalysed by carboxymethylenebutenolidase: AB182_24015.
4-Fluoromuconolactone <=> 2-Maleylacetate. 4-Fluoromuconolactone + H2O <=> 2-Maleylacetate + Hydrofluoric acid (R08121, EC 3.1.1.45). Catalysed by carboxymethylenebutenolidase: AB182_24015.
2,3,5-Trichlorodienelactone <=> 2,3,5-Trichloromaleylacetate. 2,3,5-Trichlorodienelactone + H2O <=> 2,3,5-Trichloromaleylacetate (R09136, EC 3.1.1.45). Catalysed by carboxymethylenebutenolidase: AB182_24015.
3-Chloro-2-methyldienelactone <=> 3-Chloro-2-methylmaleylacetate. 3-Chloro-2-methyldienelactone + H2O <=> 3-Chloro-2-methylmaleylacetate (R09220, EC 3.1.1.45). Catalysed by carboxymethylenebutenolidase: AB182_24015.
2-Chloro-5-methyl-cis-dienelactone <=> 2-Chloro-5-methylmaleylacetate. 2-Chloro-5-methyl-cis-dienelactone + H2O <=> 2-Chloro-5-methylmaleylacetate (R09222, EC 3.1.1.45). Catalysed by carboxymethylenebutenolidase: AB182_24015.
Gallate <=> 1,2,3-Trihydroxybenzene. Gallate <=> 1,2,3-Trihydroxybenzene + CO2 (R03247, EC 4.1.1.59). Catalysed by gallate decarboxylase subunit C: AB182_03890.
Methanesulfonic acid <=> Sulfite. Methanesulfonic acid + Reduced FMN + Oxygen <=> FMN + Sulfite + H2O + Formaldehyde (R10206, EC 1.14.14.34, 1.14.14.5). Catalysed by FMN reductase: AB182_16275.
Oxamate <=> Ammonia + Oxalate. Oxamate + H2O <=> Oxalate + Ammonia (R11617, EC 3.5.1.126). Catalysed by oxamate amidohydrolase: AB182_20525.
3,24-Dioxocholest-4-en-26-oyl-CoA <=> 3-Oxochol-4-en-24-oyl-CoA. 3,24-Dioxocholest-4-en-26-oyl-CoA + CoA <=> 3-Oxochol-4-en-24-oyl-CoA + Propanoyl-CoA (R13467, EC 2.3.1.16). Catalysed by acetyl-CoA acyltransferase: fadI, fadA.
3,22-Dioxochol-4-en-24-oyl-CoA <=> 3-Oxopregnene-20-carboxyl-CoA. 3,22-Dioxochol-4-en-24-oyl-CoA + CoA <=> 3-Oxopregnene-20-carboxyl-CoA + Acetyl-CoA (R13471, EC 2.3.1.16). Catalysed by acetyl-CoA acyltransferase: fadI, fadA.
3-[(3aS,4S,5R,7aS)-5-Hydroxy-7a-methyl-1-oxooctahydro-1H-inden-4-yl]-3-oxopropanoyl-CoA <=> (3aS,4S,5R,7aS)-5-Hydroxy-7a-methyl-1-oxooctahydro-1H-indene-4-carboxyl-CoA + Acetyl-CoA. 3-[(3aS,4S,5R,7aS)-5-Hydroxy-7a-methyl-1-oxooctahydro-1H-inden-4-yl]-3-oxopropanoyl-CoA + CoA <=> (3aS,4S,5R,7aS)-5-Hydroxy-7a-methyl-1-oxooctahydro-1H-indene-4-carboxyl-CoA + Acetyl-CoA (R13479, EC 2.3.1.16). Catalysed by acetyl-CoA acyltransferase: fadI, fadA.
9-Carboxy-6-methyl-3,7-dioxononanoyl-CoA <=> 7-Carboxy-4-methyl-5-oxoheptanoyl-CoA. 9-Carboxy-6-methyl-3,7-dioxononanoyl-CoA + CoA <=> 7-Carboxy-4-methyl-5-oxoheptanoyl-CoA + Acetyl-CoA (R13483, EC 2.3.1.16). Catalysed by acetyl-CoA acyltransferase: fadI, fadA.
Guanidine <=> Carboxyguanidine. ATP + Guanidine + HCO3- <=> ADP + Orthophosphate + Carboxyguanidine (R13626, EC 6.3.4.26). Catalysed by urea/guanidine carboxylase: AB182_16960.

[Other genes on the map]
AB182_04195: 5-keto-4-deoxyuronate isomerase [K01815; EC 5.3.1.17]
AB182_05885: 2Fe-2S ferredoxin [K04755]
AB182_23810: cupin [K26933; EC 4.2.99.25]

[Modules complete in this genome]
Pentose phosphate pathway (Pentose phosphate cycle) (M00004)
Pentose phosphate pathway, oxidative phase, glucose-6P => ribulose-5P (M00006)
Pentose phosphate pathway, non-oxidative phase, fructose-6P => ribose-5P (M00007)
Entner-Doudoroff pathway, glucose-6P => glyceraldehyde-3P + pyruvate (M00008)
Assimilatory sulfate reduction, sulfate => H2S (M00176)
Ascorbate degradation, ascorbate => D-xylulose-5P (M00550)
Assimilatory nitrate reduction, nitrate => ammonia (M00531)
Dissimilatory nitrate reduction, nitrate => ammonia (M00530)
Galacturonate degradation, bacteria, galacturonate => pyruvate + glyceraldehyde-3P (M00631)
Phosphate acetyltransferase-acetate kinase pathway, acetyl-CoA => acetate (M00579)
CAM (Crassulacean acid metabolism), dark (M00168)
Nitrogen fixation, nitrogen => ammonia (M00175)

[Related pathways]
Glycolysis / Gluconeogenesis; Citrate cycle (TCA cycle); Pentose phosphate pathway; Fructose and mannose metabolism; Ascorbate and aldarate metabolism; Purine metabolism; Glycine, serine and threonine metabolism; Lysine biosynthesis; Lysine degradation; Tyrosine metabolism; Phenylalanine metabolism; Chlorocyclohexane and chlorobenzene degradation; Benzoate degradation; Fluorobenzoate degradation; Inositol phosphate metabolism; Pyruvate metabolism; Dioxin degradation; Xylene degradation; Toluene degradation; Chloroalkane and chloroalkene degradation; Naphthalene degradation; Aminobenzoate degradation; Glyoxylate and dicarboxylate metabolism; Nitrotoluene degradation; Styrene degradation; Methane metabolism; Vitamin B6 metabolism; Nicotinate and nicotinamide metabolism; Atrazine degradation; Pinene, camphor and geraniol degradation; Nitrogen metabolism; Sulfur metabolism; Caprolactam degradation
